Pathway: Pyruvate metabolism - Acinetobacter sp. NCu2D-2
KEGG pathway aciu00620
Organism: Acinetobacter sp. NCu2D-2 (Prokaryotes > Bacteria > other Gammaproteobacteria > Acinetobacter)
Genes are placed on KEGG's reference pathway by orthology. The organism may not use every step.
Class: Metabolism > Carbohydrate metabolism

## Pyruvate oxidation, pyruvate => acetyl-CoA (module M00307, complete in this genome)
1) Pyruvate + Thiamin diphosphate => 2-(alpha-Hydroxyethyl)thiamine diphosphate. Pyruvate + Thiamin diphosphate <=> 2-(alpha-Hydroxyethyl)thiamine diphosphate + CO2 (R00014, EC 1.2.4.1). Catalysed by pyruvate dehydrogenase E1 component: A3K93_00165.
2) 2-(alpha-Hydroxyethyl)thiamine diphosphate + Enzyme N6-(lipoyl)lysine <=> [Dihydrolipoyllysine-residue acetyltransferase] S-acetyldihydrolipoyllysine + Thiamin diphosphate (R03270, EC 1.2.4.1). Catalysed by pyruvate dehydrogenase E1 component: A3K93_00165.
3) [Dihydrolipoyllysine-residue acetyltransferase] S-acetyldihydrolipoyllysine <=> Acetyl-CoA + Enzyme N6-(dihydrolipoyl)lysine. Acetyl-CoA + Enzyme N6-(dihydrolipoyl)lysine <=> CoA + [Dihydrolipoyllysine-residue acetyltransferase] S-acetyldihydrolipoyllysine (R02569, EC 2.3.1.12). Catalysed by pyruvate dehydrogenase E2 component (dihydrolipoyllysine-residue acetyltransferase): A3K93_00170.
Alternative to steps 1-3: Pyruvate => Acetyl-CoA. Pyruvate + CoA + NAD+ <=> Acetyl-CoA + CO2 + NADH + H+ (R00209, EC 1.2.1.104). Catalysed by pyruvate dehydrogenase E1 component: A3K93_00165; dihydrolipoyl dehydrogenase: A3K93_10160, A3K93_03515; pyruvate dehydrogenase E2 component (dihydrolipoyllysine-residue acetyltransferase): A3K93_00170.
4) Enzyme N6-(dihydrolipoyl)lysine <=> Enzyme N6-(lipoyl)lysine. Enzyme N6-(dihydrolipoyl)lysine + NAD+ <=> Enzyme N6-(lipoyl)lysine + NADH + H+ (R07618, EC 1.8.1.4). Catalysed by dihydrolipoyl dehydrogenase: A3K93_10160, A3K93_03515.

## Phosphate acetyltransferase-acetate kinase pathway, acetyl-CoA => acetate (module M00579, complete in this genome)
1) Acetyl-CoA <=> Acetyl phosphate. Acetyl-CoA + Orthophosphate <=> CoA + Acetyl phosphate (R00230, EC 2.3.1.8). Catalysed by phosphate acetyltransferase: A3K93_01660.
2) Acetyl phosphate <=> Acetate. ATP + Acetate <=> ADP + Acetyl phosphate (R00315, EC 2.7.2.1). Catalysed by acetate kinase: A3K93_01665.

## CAM (Crassulacean acid metabolism), dark (module M00168, complete in this genome)
1) Phosphoenolpyruvate + CO2 => Oxaloacetate. Orthophosphate + Oxaloacetate <=> H2O + Phosphoenolpyruvate + CO2 (R00345, EC 4.1.1.31). Catalysed by phosphoenolpyruvate carboxylase: A3K93_12475.
2) Oxaloacetate <=> (S)-Malate. (S)-Malate + NAD+ <=> Oxaloacetate + NADH + H+ (R00342, EC 1.1.1.37). Catalysed by malate dehydrogenase: A3K93_10235.

## Further reactions
(S)-Malate <=> Pyruvate + CO2. (S)-Malate + NADP+ <=> Pyruvate + CO2 + NADPH + H+ (R00216, EC 1.1.1.40). Catalysed by malate dehydrogenase (oxaloacetate-decarboxylating)(NADP+): A3K93_08425.
Pyruvate <=> Phosphoenolpyruvate. ATP + Pyruvate + H2O <=> AMP + Phosphoenolpyruvate + Orthophosphate (R00199, EC 2.7.9.2). Catalysed by pyruvate, water dikinase: A3K93_06750.
Acetate <=> Acetyl adenylate. ATP + Acetate <=> Diphosphate + Acetyl adenylate (R00316, EC 6.2.1.1). Catalysed by acetyl-CoA synthetase: A3K93_00265.
Acetyl adenylate <=> Acetyl-CoA. Acetyl adenylate + CoA <=> AMP + Acetyl-CoA (R00236, EC 6.2.1.1). Catalysed by acetyl-CoA synthetase: A3K93_00265.
Acetyl-CoA => Acetoacetyl-CoA. 2 Acetyl-CoA <=> CoA + Acetoacetyl-CoA (R00238, EC 2.3.1.9). Catalysed by acetyl-CoA C-acetyltransferase: A3K93_06895, A3K93_09555, A3K93_09580, A3K93_13210.
Acetyl-CoA => (S)-Malate. (S)-Malate + CoA <=> Acetyl-CoA + H2O + Glyoxylate (R00472, EC 2.3.3.9). Catalysed by malate synthase: A3K93_06985.
Acetate <=> Acetyl-CoA. Succinyl-CoA + Acetate <=> Acetyl-CoA + Succinate (R10343, EC 2.8.3.18). Catalysed by succinyl-CoA:acetate CoA-transferase: A3K93_00915.
Acetyl-CoA => Malonyl-CoA. ATP + Acetyl-CoA + HCO3- <=> ADP + Orthophosphate + Malonyl-CoA (R00742, EC 6.4.1.2). Catalysed by acetyl-CoA carboxylase, biotin carboxylase subunit: A3K93_05765; acetyl-CoA carboxylase carboxyl transferase subunit alpha: A3K93_09810; acetyl-CoA carboxylase carboxyl transferase subunit beta: A3K93_02145; acetyl-CoA carboxylase biotin carboxyl carrier protein: A3K93_05770.
Acetyl-CoA => alpha-Isopropylmalate. alpha-Isopropylmalate + CoA <=> Acetyl-CoA + 3-Methyl-2-oxobutanoic acid + H2O (R01213, EC 2.3.3.13). Catalysed by 2-isopropylmalate synthase: A3K93_01620.
Oxaloacetate <=> Phosphoenolpyruvate. GTP + Oxaloacetate <=> GDP + Phosphoenolpyruvate + CO2 (R00431, EC 4.1.1.32). Catalysed by phosphoenolpyruvate carboxykinase (GTP): A3K93_03610.
Oxaloacetate <=> Phosphoenolpyruvate. ITP + Oxaloacetate <=> IDP + Phosphoenolpyruvate + CO2 (R00726, EC 4.1.1.32). Catalysed by phosphoenolpyruvate carboxykinase (GTP): A3K93_03610.
(S)-Malate <=> Fumarate. (S)-Malate <=> Fumarate + H2O (R01082, EC 4.2.1.2). Catalysed by fumarate hydratase, class I: A3K93_01655; fumarate hydratase, class II: A3K93_05850.
Ethanol <=> Acetaldehyde. Ethanol + NADP+ <=> Acetaldehyde + NADPH + H+ (R00746, EC 1.1.1.2). Catalysed by alcohol/geraniol dehydrogenase (NADP+): A3K93_12425.
Acetaldehyde <=> Acetyl-CoA. Acetaldehyde + CoA + NAD+ <=> Acetyl-CoA + NADH + H+ (R00228, EC 1.2.1.10). Catalysed by acetaldehyde/propanal dehydrogenase: A3K93_01260.
Acetaldehyde <=> Acetate. Acetaldehyde + NADP+ + H2O <=> Acetate + NADPH + H+ (R00711, EC 1.2.1.-). Catalysed by aldehyde dehydrogenase: A3K93_12120.
Ethanol <=> Acetaldehyde. Ethanol + NAD+ <=> Acetaldehyde + NADH + H+ (R00754, EC 1.1.1.1). Catalysed by alcohol dehydrogenase: A3K93_06865, A3K93_08805; S-(hydroxymethyl)glutathione dehydrogenase / alcohol dehydrogenase: A3K93_06125.
(R)-S-Lactoylglutathione => (R)-Lactate. (R)-S-Lactoylglutathione + H2O <=> Glutathione + (R)-Lactate (R01736, EC 3.1.2.6). Catalysed by hydroxyacylglutathione hydrolase: A3K93_01115, A3K93_04765.
(R)-S-Lactoylglutathione <=> Methylglyoxal. (R)-S-Lactoylglutathione <=> Glutathione + Methylglyoxal (R02530, EC 4.4.1.5). Catalysed by lactoylglutathione lyase: A3K93_04430.

## Other genes on the map
A3K93_04660: bifunctional glyoxylate/hydroxypyruvate reductase B [K00090; EC 1.1.1.79, 1.1.1.81, 1.1.1.215]

## Modules complete in this genome
Phosphate acetyltransferase-acetate kinase pathway, acetyl-CoA => acetate (M00579)
CAM (Crassulacean acid metabolism), dark (M00168)
Pyruvate oxidation, pyruvate => acetyl-CoA (M00307)
